Glycosylphosphatidylinositol (GPI)-anchor biosynthesis in an organism or community that the file does not name
Subsystem of workspaceFinalTests12thSep (franciscozorrilla/Chalmers-iGEM2018), a genome-scale metabolic model of an organism or community that the file does not name. It holds 28 reactions and 27 genes.

1. HMR_8379, EC 2.4.1.198
   PI pool + UDP-N-acetylglucosamine → N-acetyl-D-glucosaminylphosphatidylinositol + UDP  (system)
   Genes: PIGQ or PIGH or PIGC or PYURF or PIGA or PIGP or PIGY

2. HMR_8380, EC 3.5.1.89
   H2O + N-acetyl-D-glucosaminylphosphatidylinositol → 6-(alpha-D-glucosaminyl)-1-phosphatidyl-1D-myo-inositol + acetate  (system)
   Genes: PIGL

3. HMR_7188, EC 3.1.4.50
   6-(alpha-D-glucosaminyl)-1-phosphatidyl-1D-myo-inositol + H2O → 6-(alpha-D-glucosaminyl)-1D-myo-inositol + phosphatidate-LD-TAG pool  (system)
   Genes: GPLD1

4. HMR_8381, EC 2.3.-.-
   6-(alpha-D-glucosaminyl)-1-phosphatidyl-1D-myo-inositol + palmitoyl-CoA → CoA + glucosaminyl-acylphosphatidylinositol  (system)
   Genes: ENSG00000184886

5. HMR_8383, EC 2.4.1.-
   dolichyl-phosphate-D-mannose + glucosaminyl-acylphosphatidylinositol → dolichyl-phosphate + mgacpail heparan sulfate  (system)
   Genes: PIGM or PIGX

6. HMR_8378, EC 2.4.1.109
   dolichyl-phosphate + O-D-mannosylprotein ⇌ [protein]-L-serine + dolichyl-phosphate-D-mannose  (system)
   Genes: POMT2 or POMT1

7. HMR_8384, EC 2.4.1.-
   dolichyl-phosphate-D-mannose + mgacpail heparan sulfate → dolichyl-phosphate + m2gacpail heparan sulfate  (system)
   Genes: PIGV

8. HMR_8385, EC 2.4.1.-
   dolichyl-phosphate-D-mannose + m2gacpail heparan sulfate → dolichyl-phosphate + m3gacpail heparan sulfate  (system)
   Genes: PIGB

9. HMR_8393
   m3gacpail heparan sulfate + PE-LD pool → 1,2-diacylglycerol-LD-PE pool + em3gacpail heparan sulfate  (system)
   Genes: PIGF or PIGO or PIGG

10. HMR 8395
   em3gacpail heparan sulfate + PE-LD pool → 1,2-diacylglycerol-LD-PE pool + emem2gacpail heparan sulfate  (system)
   Genes: PIGF or PIGG

11. HMR 8399, EC 2.7.-.-
   emem2gacpail heparan sulfate + PE-LD pool → 1,2-diacylglycerol-LD-PE pool + gpi heparan sulfate  (system)
   Genes: PIGN

12. HMR_8404
   glycophosphatidylinositol-(GPI)-anchored-protein-precursor + gpi heparan sulfate → gpi_prot heparan sulfate + gpi_sig  (system)
   Genes: PIGS or PIGU or PIGT or PIGK or GPAA1

13. HMR_8405, EC 3.1.-.-
   gpi_prot heparan sulfate + H2O → dgpi_prot heparan sulfate + palmitate  (system)
   Genes: PGAP1

14. HMR 8397, EC 2.7.-.-
   em3gacpail heparan sulfate + PE-LD pool → 1,2-diacylglycerol-LD-PE pool + em2emgacpail heparan sulfate  (system)
   Genes: PIGN

15. HMR_8390, EC 2.4.1.-
   dolichyl-phosphate-D-mannose + em2emgacpail heparan sulfate → dolichyl-phosphate + mem2emgacpail heparan sulfate  (system)
   Genes: PIGZ

16. HMR_8407
   glycophosphatidylinositol-(GPI)-anchored-protein-precursor + mem2emgacpail heparan sulfate → gpi_sig + mem2emgacpail_prot heparan sulfate  (system)
   Genes: PIGS or PIGU or PIGT or PIGK or GPAA1

17. HMR_8398
   em2emgacpail heparan sulfate + PE-LD pool → 1,2-diacylglycerol-LD-PE pool + gpi heparan sulfate  (system)
   Genes: PIGF or PIGG

18. HMR_8402
   em2emgacpail heparan sulfate + glycophosphatidylinositol-(GPI)-anchored-protein-precursor → em2emgacpail_prot heparan sulfate + gpi_sig  (system)
   Genes: PIGS or PIGU or PIGT or PIGK or GPAA1

19. HMR_8403, EC 3.1.-.-
   em2emgacpail_prot heparan sulfate + H2O → dem2emgacpail_prot heparan sulfate + palmitate  (system)
   Genes: PGAP1

20. HMR_8394, EC 2.7.-.-
   m3gacpail heparan sulfate + PE-LD pool → 1,2-diacylglycerol-LD-PE pool + m2emgacpail heparan sulfate  (system)
   Genes: PIGN

21. HMR_8389, EC 2.4.1.-
   dolichyl-phosphate-D-mannose + m2emgacpail heparan sulfate → dolichyl-phosphate + m3emgacpail heparan sulfate  (system)
   Genes: PIGZ

22. HMR_8401
   m3emgacpail heparan sulfate + PE-LD pool → 1,2-diacylglycerol-LD-PE pool + mem2emgacpail heparan sulfate  (system)
   Genes: PIGF or PIGO or PIGG

23. HMR_8396
   m2emgacpail heparan sulfate + PE-LD pool → 1,2-diacylglycerol-LD-PE pool + em2emgacpail heparan sulfate  (system)
   Genes: PIGF or PIGO or PIGG

24. HMR_8406
   glycophosphatidylinositol-(GPI)-anchored-protein-precursor + m3gacpail heparan sulfate → gpi_sig + m3gacpail_prot heparan sulfate  (system)
   Genes: PIGS or PIGU or PIGT or PIGK or GPAA1

25. HMR_8392, EC 2.7.-.-
   m2gacpail heparan sulfate + PE-LD pool → 1,2-diacylglycerol-LD-PE pool + memgacpail heparan sulfate  (system)
   Genes: PIGN

26. HMR_8388, EC 2.4.1.-
   dolichyl-phosphate-D-mannose + memgacpail heparan sulfate → dolichyl-phosphate + m2emgacpail heparan sulfate  (system)
   Genes: PIGB

27. HMR_8387, EC 2.4.1.-
   dolichyl-phosphate-D-mannose + emgacpail heparan sulfate → dolichyl-phosphate + memgacpail heparan sulfate  (system)
   Genes: PIGV

28. HMR_8391, EC 2.7.-.-
   mgacpail heparan sulfate + PE-LD pool → 1,2-diacylglycerol-LD-PE pool + emgacpail heparan sulfate  (system)
   Genes: PIGN